N-glycan degradation in Escherichia coli KTE19
Subsystem of AGORA2 Escherichia coli KTE19, a genome-scale metabolic model of Escherichia coli KTE19, version 2.01. It holds 8 reactions and 9 genes.

1. CMP-N-acetylneuraminate:alpha-N-acetylneuraminyl-2,3-beta-D-galactoside alpha-2,8-N-acetylneuraminyltransferase (ANANBGANANT)
   CMP-N-acetyl-beta-neuraminate(2-) + alpha-N-acetylneuraminosyl-(2->3)-beta-D-galactosyl-(1->4)-beta-D-glucosylceramide(1-) <=> CMP + GD3 + H+  (cytosol)
   Genes: WP_016233899.1 or WE5_RS01185

2. CMP-N-acetylneuraminate:alpha-N-acetylneuraminyl-2,3-beta-D-galactoside alpha-2,8-N-acetylneuraminyltransferase (ANANGAANT)
   alpha-N-Acetylneuraminyl-2,3-beta-D-galactosyl-R + CMP-N-acetyl-beta-neuraminate(2-) <=> alpha-N-Acetylneuraminyl-2,8-alpha-N-acetylneuraminyl-2,3-beta-D- galactosyl-R + CMP + H+  (cytosol)
   Genes: WP_016233899.1 or WE5_RS01185

3. Acylneuraminyl hydrolase (ANH)
   N-acetylneuraminate + GT1b <=> GQ1 + H2O  (cytosol)
   Genes: WP_000871488.1

4. Acylneuraminyl hydrolase (ANMNLH)
   N-acetylneuraminate + D-galactosyl-N-acylsphingosine + H+ <=> N-Acetylneuraminyl-Galactosylceramide + H2O  (cytosol)
   Genes: WP_000871488.1

5. beta-L-galactose-1-phosphate phosphohydrolase (BGALPPH)
   D-galactopyranose 1-phosphate + H2O <=> L-Galactose + phosphate  (cytosol)
   Genes: WP_001298457.1

6. Dolichyl-beta-D-mannosyl-phosphate dolichylphosphohydrolase (DCLMPDOH)
   Dolichyl phosphate D-mannose, human liver homolog + 10 H2O <=> dolichyl phosphate(2-) + 10 H+ + 10 D-Mannose  (cytosol)
   Genes: WP_001329855.1

7. D-Galactosyl-N-acetyl-D-galactosaminyl-(N-acetylneuraminyl)-D- galactosyl-D-glucosylceramide galactohydrolase (GAGDGGCGH)
   ganglioside GM1 + H2O <=> N-Acetyl-D-galactosaminyl-1,4-beta-N-acetylneuraminyl-2,3-alpha-D- galactosyl-1,4-beta-D-glucosylceramide + D-Galactose  (cytosol)
   Genes: WP_016233891.1 or WE5_RS01485

8. UDP-alpha-D-galactose:D-galactosyl-(1->4)-beta-D-glucosyl-R 3-beta-galactosyltransferase (GALGGT)
   D-Galactosyl-1,4-beta-D-glucosyl-R + UDP-D-galactose(2-) <=> D-Galactosyl-1,3-beta-D-galactosyl-1,4-beta-D-glucosyl-R + H+ + UDP  (cytosol)
   Genes: WE5_RS02485 or WP_000139678.1

Genes: WP_016233899.1, WE5_RS01185, WP_000871488.1, WP_001298457.1, WP_001329855.1, WP_016233891.1, WE5_RS01485, WE5_RS02485, WP_000139678.1